Pyruvate metabolism in Blautia nov ERR2230110
Subsystem of AGORA2 Blautia nov ERR2230110, a genome-scale metabolic model of Blautia nov ERR2230110, version 2.01. It holds 19 reactions and 25 genes.

1. aldehyde dehydrogenase (aminoacetaldehyde, nad[c]), EC 1.2.1.3
   Aminoacetaldehyde + Water + Nicotinamide adenine dinucleotide ⇌ Glycine + 2 proton + Nicotinamide adenine dinucleotide - reduced  (cytosol)
   Genes: ERR2230110.contigs.RAST.CDS.1838 or ERR2230110.contigs.RAST.CDS.682

2. acetaldehyde dehydrogenase (acetylating), EC 1.2.1.10
   Acetaldehyde + Coenzyme A + Nicotinamide adenine dinucleotide ⇌ Acetyl-CoA + proton + Nicotinamide adenine dinucleotide - reduced  (cytosol)
   Genes: ERR2230110.contigs.RAST.CDS.1291

3. Acetyl-CoA:carbon-dioxide ligase (ADP-forming), EC 6.4.1.2
   Acetyl-CoA + Carboxybiotin-carboxyl-carrier protein → Holocarboxylase (biotin covalent bound to Lys residue of apoC) + Malonyl-CoA  (cytosol)
   Genes: ERR2230110.contigs.RAST.CDS.3233 and (ERR2230110.contigs.RAST.CDS.3233 or ERR2230110.contigs.RAST.CDS.654)

4. Pyruvate-flavodoxin oxidoreductase (EC 1.2.7.-), EC 1.2.7.1
   Acetyl-CoA + Carbon dioxide + Reduced ferredoxin ⇌ Coenzyme A + Oxidized ferredoxin + proton + Pyruvate  (cytosol)
   Genes: ERR2230110.contigs.RAST.CDS.2137

5. D-Lactate Dehydrogenase, EC 1.1.1.28
   D-lactate + Nicotinamide adenine dinucleotide ⇌ proton + Nicotinamide adenine dinucleotide - reduced + Pyruvate  (cytosol)
   Genes: ERR2230110.contigs.RAST.CDS.3199

6. pyruvate formate lyase, EC 2.3.1.54
   Coenzyme A + Pyruvate → Acetyl-CoA + Formate  (cytosol)
   Genes: (ERR2230110.contigs.RAST.CDS.338 or ERR2230110.contigs.RAST.CDS.1089 or ERR2230110.contigs.RAST.CDS.2305) or (ERR2230110.contigs.RAST.CDS.2304 or ERR2230110.contigs.RAST.CDS.339 or ERR2230110.contigs.RAST.CDS.1090)

7. phosphotransacetylase, EC 2.3.1.8
   Acetyl-CoA + hydrogenphosphate ⇌ Acetyl phosphate + Coenzyme A  (cytosol)
   Genes: ERR2230110.contigs.RAST.CDS.3147

8. acetate kinase, EC 2.7.2.1
   Acetate + ATP ⇌ Acetyl phosphate + ADP  (cytosol)
   Genes: ERR2230110.contigs.RAST.CDS.3148

9. alcohol dehydrogenase (glycerol), EC 1.1.1.1
   D-Glyceraldehyde + proton + Nicotinamide adenine dinucleotide - reduced ⇌ Glycerol + Nicotinamide adenine dinucleotide  (cytosol)
   Genes: ERR2230110.contigs.RAST.CDS.2340 or ERR2230110.contigs.RAST.CDS.683 or ERR2230110.contigs.RAST.CDS.1291 or ERR2230110.contigs.RAST.CDS.1190

10. alcohol dehydrogenase (butanol), EC 1.1.1.-
   butanol + Nicotinamide adenine dinucleotide ⇌ Butanal + proton + Nicotinamide adenine dinucleotide - reduced  (cytosol)
   Genes: unknown gene and (ERR2230110.contigs.RAST.CDS.2742 or ERR2230110.contigs.RAST.CDS.2497)

11. L-Lactate dehydrogenase, irreversible
   2 Ferricytochrome c + L-lactate → 2 Ferrocytochrome C + 2 proton + Pyruvate  (cytosol)
   Genes: ERR2230110.contigs.RAST.CDS.2461

12. L-Lactate dehydrogenase (ubiquinone), EC 1.1.2.3
   L-lactate + Ubiquinone-8 → Pyruvate + Ubiquinol-8  (cytosol)
   Genes: ERR2230110.contigs.RAST.CDS.2461

13. L-Lactate dehydrogenase (menaquinone), EC 1.1.2.3
   L-lactate + Menaquinone 8 → Menaquinol 8 + Pyruvate  (cytosol)
   Genes: ERR2230110.contigs.RAST.CDS.2461

14. Malic Enzyme (NADP), EC 1.1.1.40
   L-malate + Nicotinamide adenine dinucleotide phosphate → Carbon dioxide + Nicotinamide adenine dinucleotide phosphate - reduced + Pyruvate  (cytosol)
   Genes: ERR2230110.contigs.RAST.CDS.918

15. Methylglyoxal Synthase, EC 4.2.3.3
   Dihydroxyacetone phosphate → methylglyoxal + hydrogenphosphate  (cytosol)
   Genes: ERR2230110.contigs.RAST.CDS.3268

16. Lactoylglutathione Lyase, EC 4.4.1.5
   Reduced glutathione + methylglyoxal → (R)-S-lactoylglutathionate(1-)  (cytosol)
   Genes: ERR2230110.contigs.RAST.CDS.1050

17. Hydroxyacylglutathione Hydrolase, EC 3.1.2.6
   Water + (R)-S-lactoylglutathionate(1-) → Reduced glutathione + proton + D-lactate  (cytosol)
   Genes: ERR2230110.contigs.RAST.CDS.1427

18. D-Lactate dehydrogenase irreversible, EC 1.1.2.4, 1.1.2.5
   2 Ferricytochrome c + D-lactate → 2 Ferrocytochrome C + 2 proton + Pyruvate  (cytosol)
   Genes: ERR2230110.contigs.RAST.CDS.3199

19. D-lactate dehydrogenase, EC 1.1.2.4
   D-lactate + Ubiquinone-8 → Pyruvate + Ubiquinol-8  (cytosol)
   Genes: ERR2230110.contigs.RAST.CDS.3199

Genes: ERR2230110.contigs.RAST.CDS.1838, ERR2230110.contigs.RAST.CDS.682, ERR2230110.contigs.RAST.CDS.1291, ERR2230110.contigs.RAST.CDS.3233, ERR2230110.contigs.RAST.CDS.654, ERR2230110.contigs.RAST.CDS.3148, ERR2230110.contigs.RAST.CDS.2340, ERR2230110.contigs.RAST.CDS.683, ERR2230110.contigs.RAST.CDS.1190, ERR2230110.contigs.RAST.CDS.2742, ERR2230110.contigs.RAST.CDS.2497, ERR2230110.contigs.RAST.CDS.3199, ERR2230110.contigs.RAST.CDS.1427, ERR2230110.contigs.RAST.CDS.1050, ERR2230110.contigs.RAST.CDS.2461, ERR2230110.contigs.RAST.CDS.918, ERR2230110.contigs.RAST.CDS.3268, ERR2230110.contigs.RAST.CDS.338, ERR2230110.contigs.RAST.CDS.1089, ERR2230110.contigs.RAST.CDS.2305, ERR2230110.contigs.RAST.CDS.2304, ERR2230110.contigs.RAST.CDS.339, ERR2230110.contigs.RAST.CDS.1090, ERR2230110.contigs.RAST.CDS.2137, ERR2230110.contigs.RAST.CDS.3147